model_1 (rafaefarrukh/BSc_Thesis): Coenzymes and prosthetic groups
Organism: an organism or community that the file does not name
5 reactions and 5 genes.
The model file names no subsystems; reactions are grouped by the subsystem or pathway that their identifiers have in BiGG, VMH, KEGG or MetaCyc, so a group may be only a fragment of its pathway.

reaction | equation | compartment | EC | gene rule | PMID
AHMMPS_1: 4 amino 5 hydroxymethyl 2 methylpyrimidine synthetase | 5-amino-1-(5-phospho-D-ribosyl)imidazole + H2O -> 4-Amino-5-hydroxymethyl-2-methylpyrimidine + Glycolaldehyde + 0.5 O2 + Phosphate | cytosol | - | BHNFPM_01231 | -
FCLT_2: Heme B synthesis reaction | Fe2+ + Protoporphyrin -> 2 H+ + Protoheme | cytosol | 4.99.1.1 | BHNFPM_01648 | -
UPP3MT_2: Uroporphyrinogen methyltransferase | 2 S-Adenosyl-L-methionine + Uroporphyrinogen III -> 2 S-Adenosyl-L-homocysteine + 2 H+ + Dihydrosirohydrochlorin | cytosol | 2.1.1.107 | BHNFPM_02413 | -
SHCHD2_1: Sirohydrochlorin dehydrogenase  NAD | Nicotinamide adenine dinucleotide + Dihydrosirohydrochlorin -> H+ + Nicotinamide adenine dinucleotide - reduced + Sirohydrochlorin | cytosol | 1.3.1.76 | BHNFPM_02411 | -
SHCHF_2: Sirohydrochlorin ferrochetalase | Fe2+ + Sirohydrochlorin -> 2 H+ + Siroheme | cytosol | 4.99.1.4 | BHNFPM_02412 | -